KBase model GCF_000009125.1: D-Glutamine and D-glutamate metabolism
Organism: Ralstonia pseudosolanacearum GMI1000
3 reactions and 3 genes.
The model file names no subsystems; reactions are grouped by the subsystem or pathway that their identifiers have in BiGG, VMH, KEGG or MetaCyc, so a group may be only a fragment of its pathway.

- ATP + L-Alanine + UDP-MurNAc => ADP + Phosphate + H+ + UDP-N-acetylmuramoyl-L-alanine in the cytosol. UDP-N-acetylmuramate:L-alanine ligase (ADP-forming) (EC 6.3.2.8), encoded by RS_RS14220.
- ATP + D-Glutamate + UDP-N-acetylmuramoyl-L-alanine => ADP + Phosphate + H+ + UDP-N-acetylmuramoyl-L-alanyl-D-glutamate in the cytosol. UDP-N-acetylmuramoyl-L-alanine:D-glutamate ligase(ADP-forming) (EC 6.3.2.9), encoded by RS_RS14235.
- L-Glutamate <=> D-Glutamate in the cytosol. glutamate racemase (EC 5.1.1.3), encoded by RS_RS09835.

Genes: RS_RS14220, RS_RS14235, RS_RS09835